Model Exported from COBRA Toolbox (hongzhonglu/yeast_GEM_multi_omics_analysis): Purine metabolism
Organism: Saccharomyces cerevisiae S288C
67 reactions and 41 genes.

1. 3',5'-cyclic-nucleotide phosphodiesterase (r_0033)
   3',5'-cyclic AMP + H2O -> AMP + H+  (cytoplasm)
   Genes: PDE1 or PDE2

2. 3',5'-cyclic-nucleotide phosphodiesterase (r_0034)
   3',5'-cyclic dAMP + H2O -> dAMP + H+  (cytoplasm)
   Genes: PDE2

3. deoxyadenylate kinase (r_1729)
   ATP + dAMP <-> ADP + dADP  (cytoplasm)
   Genes: FAP7

4. nucleoside diphosphate kinase (r_0796)
   ATP + dADP -> ADP + dATP  (cytoplasm)
   Genes: YNK1

5. dATP deamination (r_1723)
   dATP + H+ + H2O -> ammonium + dITP  (cytoplasm)

6. nucleoside diphosphate kinase (r_0802)
   ATP + dIDP <-> ADP + dITP  (cytoplasm)
   Genes: YNK1

7. Endopolyphosphatase (EC 3.6.1.10) (Deoxyadenosine triphosphate phosphohydrolase) (dATP phosphohydrolase) (EC 3.6.1.-) (Exopolyphosphatase) (EC 3.6.1.11) (Phosphate metabolism protein 5) (r_4335)
   dATP + H2O -> dADP + H+ + phosphate  (cytoplasm)
   Genes: PPN1
   Note: added after new annotation (PR #142)

8. dADP deamination (r_1725)
   dADP + H+ + H2O -> ammonium + dIDP  (cytoplasm)

9. 3',5'-cyclic-nucleotide phosphodiesterase (r_0035)
   3',5'-cyclic IMP + H2O -> H+ + IMP  (cytoplasm)
   Genes: PDE2

10. 5'-nucleotidase (IMP) (r_0077)
   H2O + IMP -> inosine + phosphate  (cytoplasm)
   Genes: ISN1

11. insosine kinase (r_1850)
   ATP + inosine -> ADP + H+ + IMP  (cytoplasm)

12. adenylosuccinate synthase (r_0153)
   GTP + IMP + L-aspartate -> adenylo-succinate + GDP + 2 H+ + phosphate  (cytoplasm)
   Genes: ADE12

13. adenylosuccinate lyase (r_0152)
   adenylo-succinate <-> AMP + fumarate  (cytoplasm)
   Genes: ADE13

14. IMP dehydrogenase (r_0565)
   H2O + IMP + NAD -> H+ + NADH + xanthosine-5-phosphate  (cytoplasm)
   Genes: IMD2 or IMD3 or IMD4

15. GMP synthase (r_0514)
   ATP + H2O + L-glutamine + xanthosine-5-phosphate -> AMP + diphosphate + GMP + 2 H+ + L-glutamate  (cytoplasm)
   Genes: GUA1

16. guanylate kinase (r_0528)
   ATP + GMP -> ADP + GDP  (cytoplasm)
   Genes: GUK1

17. 5'-nucleotidase (GMP) (r_1619)
   GMP + H2O -> guanosine + phosphate  (cytoplasm)
   Genes: PHM8

18. guanosine kinase (r_1821)
   ATP + guanosine -> ADP + GMP + H+  (cytoplasm)

19. 5'-nucleotidase (XMP) (r_1620)
   H2O + xanthosine-5-phosphate -> phosphate + xanthosine  (cytoplasm)

20. inosine monophosphate cyclohydrolase (r_0570)
   phosphoribosyl-formamido-carboxamide <-> H2O + IMP  (cytoplasm)
   Genes: ADE16 or ADE17

21. 3',5'-cyclic-nucleotide phosphodiesterase (r_0036)
   3',5'-cyclic GMP + H2O -> GMP + H+  (cytoplasm)
   Genes: PDE2

22. 3',5'-cyclic-nucleotide phosphodiesterase (r_0037)
   3',5'-cyclic CMP + H2O -> CMP + H+  (cytoplasm)
   Genes: PDE2

23. adenosine monophosphate deaminase (r_0143)
   AMP + H+ + H2O -> ammonium + IMP  (cytoplasm)
   Genes: AMD1

24. adenylate kinase (r_0148)
   AMP + ATP -> 2 ADP  (cytoplasm)
   Genes: FAP7 or ADK1

25. ATP adenylyltransferase (r_0222)
   ADP + ATP + H+ -> P(1),P(4)-bis(5'-adenosyl) tetraphosphate + phosphate  (cytoplasm)
   Genes: APA2

26. ATP adenylyltransferase (r_0223)
   ADP + GTP + H+ -> P1-(5'-adenosyl),P4-(5'-guanosyl) tetraphosphate + phosphate  (cytoplasm)
   Genes: APA1

27. ATP adenylyltransferase (r_0224)
   GDP + GTP + H+ -> P(1),P(4)-bis(5'-guanosyl) tetraphosphate + phosphate  (cytoplasm)
   Genes: APA1

28. nucleoside diphosphatase (r_0788)
   ADP + H2O -> AMP + H+ + phosphate  (cytoplasm)
   Genes: YND1

29. nucleoside diphosphatase (r_0789)
   GDP + H2O -> GMP + H+ + phosphate  (cytoplasm)
   Genes: YND1

30. nucleoside diphosphate kinase (r_0800)
   ATP + GDP -> ADP + GTP  (cytoplasm)
   Genes: YNK1

31. nucleoside triphosphatase (r_0804)
   GTP + H2O -> GDP + H+ + phosphate  (cytoplasm)
   Genes: FUN12 or DNM1 or YND1

32. nucleoside-diphosphatase (GDP), Golgi (r_0810)
   GDP + H2O -> GMP + H+ + phosphate  (cytoplasm)
   Genes: GDA1

33. phosphoribosylpyrophosphate amidotransferase (r_0915)
   H2O + L-glutamine + PRPP -> 5-phosphoribosylamine + diphosphate + L-glutamate  (cytoplasm)
   Genes: ADE4

34. phosphoribosylglycinamidine synthetase (r_0914)
   5-phosphoribosylamine + ATP + L-glycine -> 5-phospho-ribosyl-glycineamide + ADP + H+ + phosphate  (cytoplasm)
   Genes: ADE57

35. glycinamide ribotide transformylase (r_0499)
   10-formyl-THF + 5-phospho-ribosyl-glycineamide -> 5'-phosphoribosyl-N-formylglycineamide + H+ + THF  (cytoplasm)
   Genes: ADE8

36. 5'-phosphoribosylformyl glycinamidine synthetase (r_0079)
   5'-phosphoribosyl-N-formylglycineamide + ATP + H2O + L-glutamine -> 5'-phosphoribosyl-N-formylglycineamidine + ADP + H+ + L-glutamate + phosphate  (cytoplasm)
   Genes: ADE6

37. phopshoribosylaminoimidazole synthetase (r_0855)
   5'-phosphoribosyl-N-formylglycineamidine + ATP -> 5'-phosphoribosyl-5-aminoimidazole + ADP + H+ + phosphate  (cytoplasm)
   Genes: ADE57
   Note: MetaNetX ID curated (PR #220) | alternative MetaNetX ID MNXR108734 (PR #220) | model.S(601,678) curated (PR #222)

38. phosphoribosylaminoimidazole-carboxylase (r_0911)
   5'-phosphoribosyl-5-aminoimidazole + carbon dioxide -> H+ + phosphoribosyl-carboxy-aminoimidazole  (cytoplasm)
   Genes: ADE2
   Note: alternative MetaNetX ID MNXR136160 (PR #220) | KEGG ID curated (PR #220) | alternative KEGG ID "R07404, R7405" (PR #220) | model.S(288,700) curated (PR #222) | model.S(324,700) curated (PR #222) | model.S(610,700) curated (PR #222) | model.S(1035,700) curated (PR #222)

39. phosphoribosyl amino imidazolesuccinocarbozamide synthetase (r_0908)
   ATP + L-aspartate + phosphoribosyl-carboxy-aminoimidazole -> 5'-phosphoribosyl-4-(N-succinocarboxamide)-5-aminoimidazole + ADP + 2 H+ + phosphate  (cytoplasm)
   Genes: ADE1
   Note: model.S(601,697) curated (PR #222)

40. adenylosuccinate lyase (AICAR) (r_0151)
   5'-phosphoribosyl-4-(N-succinocarboxamide)-5-aminoimidazole -> AICAR + fumarate  (cytoplasm)
   Genes: ADE13

41. phosphoribosylaminoimidazolecarboxamide formyltransferase (r_0912)
   10-formyl-THF + AICAR <-> phosphoribosyl-formamido-carboxamide + THF  (cytoplasm)
   Genes: ADE16 or ADE17

42. ribonucleoside-triphosphate reductase (ATP) (r_0970)
   ATP + H+ + TRX1 -> dATP + H2O + TRX1 disulphide  (cytoplasm)
   Genes: TRX2
   Note: alternative MetaNetX ID MNXR137376 (PR #220) | model.S(601,741) curated (PR #222)

43. ribonucleoside-triphosphate reductase (GTP) (r_0972)
   GTP + H+ + TRX1 -> dGTP + H2O + TRX1 disulphide  (cytoplasm)
   Genes: TRX2
   Note: alternative MetaNetX ID MNXR137377 (PR #220) | model.S(601,743) curated (PR #222)

44. nucleoside-triphosphatase (dGTP) (r_1975)
   dGTP + H2O -> dGDP + H+ + phosphate  (cytoplasm)

45. deoxyguanylate kinase (dGMP:ATP) (r_0330)
   ATP + dGMP <-> ADP + dGDP  (cytoplasm)
   Genes: GUK1

46. nucleoside diphosphate kinase (r_0798)
   ATP + dGDP -> ADP + dGTP  (cytoplasm)
   Genes: YNK1

47. nucleoside-diphosphatase (dGDP) (r_1974)
   dGDP + H2O -> dGMP + H+ + phosphate  (cytoplasm)

48. ribonucleotide reductase (r_0974)
   ADP + H+ + TRX1 -> dADP + H2O + TRX1 disulphide  (cytoplasm)
   Genes: RNR1 or RNR4 or RNR3 or RNR2
   Note: alternative MetaNetX ID MNXR137337 (PR #220) | model.S(601,745) curated (PR #222)

49. ribonucleotide reductase (r_0975)
   ADP + H+ + TRX1 -> dADP + H2O + TRX1 disulphide  (cytoplasm)
   Genes: RNR1 or RNR4 or RNR3 or RNR2
   Note: alternative MetaNetX ID MNXR137337 (PR #220) | model.S(607,746) curated (PR #222)

50. ribonucleotide reductase (r_0978)
   GDP + H+ + TRX1 -> dGDP + H2O + TRX1 disulphide  (cytoplasm)
   Genes: RNR1 or RNR4 or RNR3 or RNR2
   Note: alternative MetaNetX ID MNXR137338 (PR #220) | model.S(601,749) curated (PR #222)

51. ribonucleotide reductase (r_0979)
   GDP + H+ + TRX1 -> dGDP + H2O + TRX1 disulphide  (cytoplasm)
   Genes: RNR1 or RNR4 or RNR3 or RNR2
   Note: alternative MetaNetX ID MNXR137338 (PR #220) | model.S(607,750) curated (PR #222)

52. 5'-nucleotidase (AMP) (r_1613)
   AMP + H2O -> adenosine + phosphate  (cytoplasm)

53. adenosine kinase (r_0142)
   adenosine + ATP -> ADP + AMP + H+  (cytoplasm)
   Genes: ADO1

54. adenosine phosphorylase (r_4749)
   adenosine + phosphate <-> adenine + alpha-D-ribose 1-phosphate(2-)  (cytoplasm)
   Genes: PNP1
   Note: New rxns from databases curation (PR #304)

55. ATP deamination (r_1722)
   ATP + H+ + H2O -> ammonium + ITP  (cytoplasm)

56. nucleoside triphosphatase (r_0807)
   H2O + ITP -> H+ + IDP + phosphate  (cytoplasm)
   Genes: YND1

57. nucleoside diphosphatase (r_0793)
   H2O + IDP -> H+ + IMP + phosphate  (cytoplasm)
   Genes: YND1

58. nucleoside diphosphate kinase (r_0801)
   ATP + IDP -> ADP + ITP  (cytoplasm)
   Genes: YNK1

59. ADP deamination (r_1724)
   ADP + H+ + H2O -> ammonium + IDP  (cytoplasm)

60. ADP-ribose 1''-phosphate phosphatase (EC 3.1.3.84) (EC 3.2.2.-) ([Protein ADP-ribosylglutamate] hydrolase) (r_4157)
   H2O + ADP-D-ribose 1''-phosphate <-> phosphate + ADP-ribose  (cytoplasm)
   Genes: POA1 or PDL32
   Note: added after new annotation (PR #142)

61. ADP-ribose pyrophosphatase (EC 3.6.1.13) (ADP-ribose diphosphatase) (ADP-ribose phosphohydrolase) (Adenosine diphosphoribose pyrophosphatase) (ADPR-PPase) (r_4160)
   H2O + ADP-ribose <-> AMP + 2 H+ + D-ribofuranose 5-phosphate  (cytoplasm)
   Genes: YSA1
   Note: added after new annotation (PR #142)

62. Polyphosphate phosphohydrolase (r_4333)
   H2O + polyphosphate <-> H+ + 2 phosphate  (cytoplasm)
   Genes: PPX1 or PPN1
   Note: added after new annotation (PR #142)

63. alkaline phosphatase (r_4345)
   H2O + guanosine 2'-monophosphate -> guanosine + phosphate  (cytoplasm)

64. Guanosine 3'-phosphate phosphohydrolase (r_4347)
   H2O + 3'-GMP -> guanosine + phosphate  (cytoplasm)

65. adenosine 3'-phosphate phosphohydrolase (r_4376)
   H2O + 3'-AMP -> adenosine + phosphate  (cytoplasm)

66. Triphosphate phosphohydrolase (r_4403)
   H2O + triphosphate -> diphosphate + phosphate  (cytoplasm)
   Genes: PPX1 or PPN1

67. alkaline phosphatase (r_4495)
   adenosine 2'-phosphate + H2O -> adenosine + phosphate  (cytoplasm)